Pathway: Metabolic pathways - Nannospalax galili (Upper Galilee mountains blind mole rat) (part 4 of 14)
KEGG pathway ngi01100
Organism: Nannospalax galili (Upper Galilee mountains blind mole rat) (Eukaryotes > Animals > Mammals > Rodents)
The steps and any description are KEGG's general ones. This genome's genes are matched to them by orthology.

## Pyrimidine degradation, uracil => beta-alanine, thymine => 3-aminoisobutanoate (module M00046, complete in this genome)
6) (R)-3-Ureidoisobutyrate <=> (R)-3-Amino-2-methylpropanoate. (R)-3-Ureidoisobutyrate + H2O <=> (R)-3-Amino-2-methylpropanoate + CO2 + Ammonia (R04666, EC 3.5.1.6). Catalysed by beta-ureidopropionase: Upb1.

## O-glycan biosynthesis, mucin type core (module M00056, complete in this genome)
1) [Protein]-L-serine + UDP-N-acetyl-D-galactosamine <=> Tn antigen. UDP-N-acetyl-D-galactosamine + [Protein]-L-serine <=> UDP + Tn antigen (R05907, EC 2.4.1.41). Catalysed by polypeptide N-acetylgalactosaminyltransferase: Galnt8 (103727585), Galnt3 (103732333), Galnt13 (103733965), Galnt6 (103739590), Galnt5 (103741059), Galnt10 (103741514), Galnt2 (103744120), Galnt16 (103744213), 103745153, Galntl6 (103745213), Galnt7 (103745214), Galnt11 (103745324), Galntl5 (103745370), Galnt15 (103747516), Galnt14 (103748344), Galnt17 (103748477), Galnt18 (103750407), Galnt1 (103750586), Galnt9 (103750603), 108489985, Galnt4 (108490258).
2) Tn antigen <=> Thomsen-Friedenreich antigen. UDP-D-galactose + Tn antigen <=> UDP + Thomsen-Friedenreich antigen (R05908, EC 2.4.1.122). Catalysed by glycoprotein-N-acetylgalactosamine 3-beta-galactosyltransferase: C1galt1 (103751705); C1GALT1-specific chaperone 1: C1galt1c1 (103734858), 103738647.
3) Thomsen-Friedenreich antigen <=> (Gal)1 (GalNAc)1 (GlcNAc)1 (Ser/Thr)1. UDP-N-acetyl-D-glucosamine + Thomsen-Friedenreich antigen <=> UDP + G00025 (R05912, EC 2.4.1.102). Catalysed by beta-1,3-galactosyl-O-glycosyl-glycoprotein beta-1,6-N-acetylglucosaminyltransferase: 103730640; N-acetylglucosaminyltransferase 3, mucin type: Gcnt3 (103737168); beta-1,6-N-acetylglucosaminyltransferase 4: Gcnt4 (103731353).
4) From the product of step 1: Tn antigen <=> (GalNAc)1 (GlcNAc)1 (Ser/Thr)1. UDP-N-acetyl-D-glucosamine + Tn antigen <=> UDP + G00028 (R05909, EC 2.4.1.147). Catalysed by acetylgalactosaminyl-O-glycosyl-glycoprotein beta-1,3-N-acetylglucosaminyltransferase: B3gnt6 (103743061).
5) (GalNAc)1 (GlcNAc)1 (Ser/Thr)1 <=> (GalNAc)1 (GlcNAc)2 (Ser/Thr)1. UDP-N-acetyl-D-glucosamine + G00028 <=> UDP + G00029 (R05915, EC 2.4.1.148). Catalysed by N-acetylglucosaminyltransferase 3, mucin type: Gcnt3.
6) From the product of step 1: Tn antigen <=> (GalNAc)1 (GlcNAc)1 (Ser/Thr)1. UDP-N-acetyl-D-glucosamine + Tn antigen <=> UDP + G00031 (R05910, EC 2.4.1.102). Catalysed by beta-1,3-galactosyl-O-glycosyl-glycoprotein beta-1,6-N-acetylglucosaminyltransferase: 103730640.

## Tyrosine degradation, tyrosine => homogentisate (module M00044, complete in this genome)
1) L-Tyrosine <=> 3-(4-Hydroxyphenyl)pyruvate. L-Tyrosine + 2-Oxoglutarate <=> 3-(4-Hydroxyphenyl)pyruvate + L-Glutamate (R00734, EC 2.6.1.1, 2.6.1.5). Catalysed by tyrosine aminotransferase: Tat; aspartate aminotransferase, cytoplasmic: Got1l1 (103724470), 103728564, Got1 (103733179); aspartate aminotransferase, mitochondrial: Got2 (103735119). Alternatively: L-Tyrosine + H2O + Oxygen <=> 3-(4-Hydroxyphenyl)pyruvate + Ammonia + Hydrogen peroxide (R00729, EC 1.4.3.2). Catalysed by L-amino-acid oxidase: 103728550, 103743345, Il4i1 (103743685).
2) 3-(4-Hydroxyphenyl)pyruvate <=> Homogentisate. 3-(4-Hydroxyphenyl)pyruvate + Oxygen <=> Homogentisate + CO2 (R02521, EC 1.13.11.27). Catalysed by 4-hydroxyphenylpyruvate dioxygenase: Hpd (103739062).
3) Homogentisate <=> 4-Maleylacetoacetate. Homogentisate + Oxygen <=> 4-Maleylacetoacetate (R02519, EC 1.13.11.5). Catalysed by homogentisate 1,2-dioxygenase: Hgd (103741954).
4) 4-Maleylacetoacetate <=> 4-Fumarylacetoacetate (R03181, EC 5.2.1.2). Catalysed by maleylacetoacetate isomerase: Gstz1 (103739591).
5) 4-Fumarylacetoacetate <=> Acetoacetate + Fumarate. Acetoacetate + Fumarate <=> 4-Fumarylacetoacetate + H2O (R01364, EC 3.7.1.2). Catalysed by fumarylacetoacetase: Fah (103750349).

## Tetrahydrobiopterin biosynthesis, GTP => BH4 (module M00842, complete in this genome)
1) GTP <=> Formamidopyrimidine nucleoside triphosphate. GTP + H2O <=> Formamidopyrimidine nucleoside triphosphate (R00428, EC 3.5.4.16). Catalysed by GTP cyclohydrolase IA: Gch1 (103739224).
2) Formamidopyrimidine nucleoside triphosphate <=> 2,5-Diaminopyrimidine nucleoside triphosphate. Formamidopyrimidine nucleoside triphosphate + H2O <=> 2,5-Diaminopyrimidine nucleoside triphosphate + Formate (R05046, EC 3.5.4.16). Catalysed by GTP cyclohydrolase IA: Gch1.
3) 2,5-Diaminopyrimidine nucleoside triphosphate <=> 2,5-Diamino-6-(5'-triphosphoryl-3',4'-trihydroxy-2'-oxopentyl)-amino-4-oxopyrimidine (R05048, EC 3.5.4.16). Catalysed by GTP cyclohydrolase IA: Gch1.
4) 2,5-Diamino-6-(5'-triphosphoryl-3',4'-trihydroxy-2'-oxopentyl)-amino-4-oxopyrimidine <=> 7,8-Dihydroneopterin 3'-triphosphate. 7,8-Dihydroneopterin 3'-triphosphate + H2O <=> 2,5-Diamino-6-(5'-triphosphoryl-3',4'-trihydroxy-2'-oxopentyl)-amino-4-oxopyrimidine (R04639, EC 3.5.4.16). Catalysed by GTP cyclohydrolase IA: Gch1.
5) 7,8-Dihydroneopterin 3'-triphosphate <=> 6-Pyruvoyltetrahydropterin. 7,8-Dihydroneopterin 3'-triphosphate <=> 6-Pyruvoyltetrahydropterin + Triphosphate (R04286, EC 4.2.3.12). Catalysed by 6-pyruvoyltetrahydropterin/6-carboxytetrahydropterin synthase: Pts (103733875).
6) 6-Pyruvoyltetrahydropterin <=> Tetrahydrobiopterin. Tetrahydrobiopterin + 2 NADP+ <=> 6-Pyruvoyltetrahydropterin + 2 NADPH + 2 H+ (R08208, EC 1.1.1.153). Catalysed by sepiapterin reductase: Spr (103726969), 103752218.

## Pyrimidine deoxyribonucleotide biosynthesis, UDP => dTTP (module M00938, complete in this genome)
1) UDP <=> dUDP. Reaction R02018 (Rrm1, Rrm2, Rrm2b), as in step 7 of module M00053.
2) dUDP <=> dUTP. Reaction R02331 (Nme7, Nme1, Nme2, Nme4, Nme6, Nme3, Ak9), as in step 8 of module M00053.
3) dUTP <=> dUMP. dUTP + H2O <=> dUMP + Diphosphate (R02100, EC 3.6.1.23). Catalysed by dUTP diphosphatase: Dut (103750020).
4) dUMP <=> dTMP. dUMP + 5,10-Methylenetetrahydrofolate <=> Dihydrofolate + dTMP (R02101, EC 2.1.1.45). Catalysed by thymidylate synthase: Tyms (103728970).
5) dTMP <=> dTDP. ATP + dTMP <=> ADP + dTDP (R02094, EC 2.7.4.9). Catalysed by dTMP kinase: Dtymk (103730852).
6) dTDP <=> dTTP. ATP + dTDP <=> ADP + dTTP (R02093, EC 2.7.4.6). Catalysed by nucleoside-diphosphate kinase: Nme7, Nme1, Nme2, Nme4, Nme6, Nme3; adenylate/nucleoside-diphosphate kinase: Ak9.

## CMP-Neu5Ac/Neu5Gc biosynthesis, animals, UDP-GlcNAc => CMP-Neu5Ac => CMP-Neu5Gc (module M00955, complete in this genome)
1) UDP-N-acetyl-alpha-D-glucosamine <=> N-Acetyl-D-mannosamine. UDP-N-acetyl-alpha-D-glucosamine + H2O <=> N-Acetyl-D-mannosamine + UDP (R00414, EC 3.2.1.183). Catalysed by bifunctional UDP-N-acetylglucosamine 2-epimerase / N-acetylmannosamine kinase: Gne (103745730).
2) N-Acetyl-D-mannosamine <=> N-Acetyl-D-mannosamine 6-phosphate. ATP + N-Acetyl-D-mannosamine <=> ADP + N-Acetyl-D-mannosamine 6-phosphate (R02705, EC 2.7.1.60). Catalysed by bifunctional UDP-N-acetylglucosamine 2-epimerase / N-acetylmannosamine kinase: Gne.
3) N-Acetyl-D-mannosamine 6-phosphate <=> N-Acetylneuraminate 9-phosphate. N-Acetylneuraminate 9-phosphate + Orthophosphate <=> N-Acetyl-D-mannosamine 6-phosphate + Phosphoenolpyruvate + H2O (R04435, EC 2.5.1.56, 2.5.1.57). Catalysed by sialic acid synthase: Nans (103749137).
4) N-Acetylneuraminate 9-phosphate <=> N-Acetylneuraminate. N-Acetylneuraminate 9-phosphate + H2O <=> N-Acetylneuraminate + Orthophosphate (R01805, EC 3.1.3.29). Catalysed by N-acylneuraminate-9-phosphatase: Nanp (103735539).
5) N-Acetylneuraminate <=> CMP-N-acetylneuraminate. CTP + N-Acetylneuraminate <=> Diphosphate + CMP-N-acetylneuraminate (R01117, EC 2.7.7.43). Catalysed by N-acylneuraminate/3-deoxy-D-glycero-D-galacto-nononate cytidylyltransferase: Cmas (103736727).
6) CMP-N-acetylneuraminate <=> CMP-N-glycoloylneuraminate. CMP-N-acetylneuraminate + 2 Ferrocytochrome b5 + Oxygen + 2 H+ <=> CMP-N-glycoloylneuraminate + 2 Ferricytochrome b5 + H2O (R01115, EC 1.14.18.2). Catalysed by CMP-N-acetylneuraminate monooxygenase: 103745175.

## C19-Steroid hormone biosynthesis, pregnenolone => testosterone => dihydrotestosterone (module M00976, complete in this genome)
1) Pregnenolone <=> 17alpha-Hydroxypregnenolone. Reaction R03783 (103744072), as in step 1 of module M00977.
2) 17alpha-Hydroxypregnenolone <=> Dehydroepiandrosterone. Reaction R08517 (103744072), as in step 2 of module M00110.
3) Dehydroepiandrosterone <=> Androstenedione. Reaction R01837 (103728305, 103732007, 103738837), as in step 3 of module M00110.
4) Androstenedione <=> Testosterone. Testosterone + NAD+ <=> Androstenedione + NADH + H+ (R01836, EC 1.1.1.239, 1.1.1.51). Catalysed by aldo-keto reductase family 1 member C3: 103725884, 103725890, 103725892, 103746652; 17beta-estradiol 17-dehydrogenase / 3alpha(17beta)-hydroxysteroid dehydrogenase (NAD+): Hsd17b2 (103748738); 17beta-estradiol 17-dehydrogenase / all-trans-retinol dehydrogenase (NAD+) / 3alpha(17beta)-hydroxysteroid dehydrogenase (NAD+): Hsd17b6; 17beta-estradiol 17-dehydrogenase / 3alpha(17beta)-hydroxysteroid dehydrogenase (NAD+) / 3-oxoacyl-[acyl-carrier protein] reductase alpha subunit: Hsd17b8 (103739734). Alternatively: Testosterone + NADP+ <=> Androstenedione + NADPH + H+ (R01838, EC 1.1.1.51, 1.1.1.64). Catalysed by aldo-keto reductase family 1 member C3: 103725884, 103725890, 103725892, 103746652; testosterone 17beta-dehydrogenase (NADP+): Hsd17b3.
5) Testosterone <=> Dihydrotestosterone. Dihydrotestosterone + NADP+ <=> Testosterone + NADPH + H+ (R02497, EC 1.3.1.22). Catalysed by 3-oxo-5-alpha-steroid 4-dehydrogenase 1: Srd5a1; 3-oxo-5-alpha-steroid 4-dehydrogenase 2: Srd5a2 (103748375); 3-oxo-5-alpha-steroid 4-dehydrogenase 3 / polyprenol reductase: Srd5a3 (103734389).

## C21-Steroid hormone biosynthesis, progesterone => cortisol/cortisone (module M00109, complete in this genome)
1) Progesterone <=> 17alpha-Hydroxyprogesterone. Progesterone + [Reduced NADPH---hemoprotein reductase] + Oxygen <=> 17alpha-Hydroxyprogesterone + [Oxidized NADPH---hemoprotein reductase] + H2O (R02211, EC 1.14.14.19). Catalysed by steroid 17alpha-monooxygenase / 17alpha-hydroxyprogesterone deacetylase: 103744072.
2) 17alpha-Hydroxyprogesterone <=> 11-Deoxycortisol. 17alpha-Hydroxyprogesterone + [Reduced NADPH---hemoprotein reductase] + Oxygen <=> 11-Deoxycortisol + [Oxidized NADPH---hemoprotein reductase] + H2O (R03326, EC 1.14.14.16). Catalysed by steroid 21-monooxygenase: 103724459.
3) 11-Deoxycortisol <=> Cortisol. 11-Deoxycortisol + 2 Reduced ferredoxin + Oxygen + 2 H+ <=> Cortisol + 2 Oxidized ferredoxin + H2O (R02843, EC 1.14.15.4). Catalysed by steroid 11beta-monooxygenase: 103748431, 103748432.
4) Cortisol <=> Cortisone. Cortisol + NAD+ <=> Cortisone + NADH + H+ (R02834, EC 1.1.1.-). Catalysed by corticosteroid 11-beta-dehydrogenase isozyme 2: Hsd11b2 (103738923). Alternatively: Cortisol + NADP+ <=> Cortisone + NADPH + H+ (R02836, EC 1.1.1.146). Catalysed by corticosteroid 11-beta-dehydrogenase isozyme 1: Hsd11b1 (103727028), Hsd11b1l (103737207).

## Urea cycle (module M00029, complete in this genome)
1) Ammonia <=> Carbamoyl phosphate. 2 ATP + Ammonia + CO2 + H2O <=> 2 ADP + Orthophosphate + Carbamoyl phosphate (R00149, EC 6.3.4.16). Catalysed by carbamoyl-phosphate synthase (ammonia): Cps1 (103744467).
2) Carbamoyl phosphate + L-Ornithine <=> L-Citrulline. Carbamoyl phosphate + L-Ornithine <=> Orthophosphate + L-Citrulline (R01398, EC 2.1.3.3). Catalysed by ornithine carbamoyltransferase: Otc (103734144).
3) L-Citrulline + L-Aspartate <=> N-(L-Arginino)succinate. ATP + L-Citrulline + L-Aspartate <=> AMP + Diphosphate + N-(L-Arginino)succinate (R01954, EC 6.3.4.5). Catalysed by argininosuccinate synthase: Ass1 (103727786).
4) N-(L-Arginino)succinate <=> L-Arginine + Fumarate. N-(L-Arginino)succinate <=> Fumarate + L-Arginine (R01086, EC 4.3.2.1). Catalysed by argininosuccinate lyase: Asl (103738947).
5) L-Arginine <=> L-Ornithine + Urea. L-Arginine + H2O <=> L-Ornithine + Urea (R00551, EC 3.5.3.1). Catalysed by arginase: Arg1 (103724937), Arg2 (103749295).

## Guanine ribonucleotide biosynthesis, IMP => GDP,GTP (module M00050, complete in this genome)
1) IMP <=> Xanthosine 5'-phosphate. IMP + NAD+ + H2O <=> Xanthosine 5'-phosphate + NADH + H+ (R01130, EC 1.1.1.205). Catalysed by IMP dehydrogenase: Impdh1 (103744564), Impdh2 (103750205).
2) Xanthosine 5'-phosphate <=> GMP. ATP + Xanthosine 5'-phosphate + Ammonia <=> AMP + Diphosphate + GMP (R01230, EC 6.3.5.2). Catalysed by GMP synthase (glutamine-hydrolysing): Gmps (103740086). Alternatively: ATP + Xanthosine 5'-phosphate + L-Glutamine + H2O <=> AMP + Diphosphate + GMP + L-Glutamate (R01231, EC 6.3.5.2). Catalysed by GMP synthase (glutamine-hydrolysing): Gmps.
3) GMP <=> GDP. ATP + GMP <=> ADP + GDP (R00332, EC 2.7.4.8). Catalysed by guanylate kinase: Guk1 (103729060).
4) GDP <=> GTP. ATP + GDP <=> ADP + GTP (R00330, EC 2.7.4.6). Catalysed by nucleoside-diphosphate kinase: Nme7, Nme1, Nme2, Nme4, Nme6, Nme3; adenylate/nucleoside-diphosphate kinase: Ak9.

## Pyrimidine ribonucleotide biosynthesis, UMP => UDP/UTP,CDP/CTP (module M00052, complete in this genome)
1) UMP <=> UDP. ATP + UMP <=> ADP + UDP (R00158, EC 2.7.4.14). Catalysed by UMP-CMP kinase: Cmpk1 (103733674); UMP-CMP kinase 2, mitochondrial: Cmpk2 (103747639).
2) UDP <=> UTP. ATP + UDP <=> ADP + UTP (R00156, EC 2.7.4.6). Catalysed by nucleoside-diphosphate kinase: Nme7, Nme1, Nme2, Nme4, Nme6, Nme3; adenylate/nucleoside-diphosphate kinase: Ak9.
3) UTP <=> CTP. ATP + UTP + Ammonia <=> ADP + Orthophosphate + CTP (R00571, EC 6.3.4.2). Catalysed by CTP synthase: Ctps1 (103736004), Ctps2 (103749347). Alternatively: ATP + UTP + L-Glutamine + H2O <=> ADP + Orthophosphate + CTP + L-Glutamate (R00573, EC 6.3.4.2). Catalysed by CTP synthase: Ctps1, Ctps2.
4) CTP <=> CDP. ATP + CDP <=> ADP + CTP (R00570, EC 2.7.4.6). Catalysed by nucleoside-diphosphate kinase: Nme7, Nme1, Nme2, Nme4, Nme6, Nme3; adenylate/nucleoside-diphosphate kinase: Ak9.

## C1-unit interconversion, eukaryotes (module M00141, complete in this genome)
1) Tetrahydrofolate <=> 5,10-Methylenetetrahydrofolate. 5,10-Methylenetetrahydrofolate + Glycine + H2O <=> Tetrahydrofolate + L-Serine (R00945, EC 2.1.2.1). Catalysed by glycine hydroxymethyltransferase: Shmt1 (103724826), Shmt2 (103742924).
2) 5,10-Methylenetetrahydrofolate <=> 5,10-Methenyltetrahydrofolate. 5,10-Methylenetetrahydrofolate + NADP+ <=> 5,10-Methenyltetrahydrofolate + NADPH (R01220, EC 1.5.1.5). Catalysed by methylenetetrahydrofolate dehydrogenase (NADP+) / methenyltetrahydrofolate cyclohydrolase / formyltetrahydrofolate synthetase: 103730291, Mthfd1 (103749265). Alternatively: 5,10-Methylenetetrahydrofolate + NAD+ <=> 5,10-Methenyltetrahydrofolate + NADH (R01218, EC 1.5.1.15). Catalysed by methylenetetrahydrofolate dehydrogenase(NAD+) / 5,10-methenyltetrahydrofolate cyclohydrolase: Mthfd2 (103727002), Mthfd2l (103742471).
3) 5,10-Methenyltetrahydrofolate <=> 10-Formyltetrahydrofolate. 5,10-Methenyltetrahydrofolate + H2O <=> 10-Formyltetrahydrofolate + H+ (R01655, EC 3.5.4.9). Catalysed by methylenetetrahydrofolate dehydrogenase (NADP+) / methenyltetrahydrofolate cyclohydrolase / formyltetrahydrofolate synthetase: 103730291, Mthfd1; methylenetetrahydrofolate dehydrogenase(NAD+) / 5,10-methenyltetrahydrofolate cyclohydrolase: Mthfd2, Mthfd2l.
4) 10-Formyltetrahydrofolate <=> Tetrahydrofolate. Tetrahydrofolate + Formate + ATP <=> ADP + Orthophosphate + 10-Formyltetrahydrofolate (R00943, EC 6.3.4.3). Catalysed by methylenetetrahydrofolate dehydrogenase (NADP+) / methenyltetrahydrofolate cyclohydrolase / formyltetrahydrofolate synthetase: 103730291, Mthfd1; monofunctional C1-tetrahydrofolate synthase, mitochondrial: Mthfd1l (103745750).

## Catecholamine biosynthesis, tyrosine => dopamine => noradrenaline => adrenaline (module M00042, complete in this genome)
1) L-Tyrosine <=> 3,4-Dihydroxy-L-phenylalanine. L-Tyrosine + Oxygen <=> 3,4-Dihydroxy-L-phenylalanine + H2O (R00731, EC 1.14.18.1). Catalysed by tyrosinase: Tyr (103743041). Alternatively: Tetrahydrobiopterin + L-Tyrosine + Oxygen <=> 3,4-Dihydroxy-L-phenylalanine + Dihydrobiopterin + H2O (R01815, EC 1.14.16.2). Catalysed by tyrosine 3-monooxygenase: Th (103738985).
2) 3,4-Dihydroxy-L-phenylalanine <=> Dopamine. 3,4-Dihydroxy-L-phenylalanine <=> Dopamine + CO2 (R02080, EC 4.1.1.28). Catalysed by aromatic-L-amino-acid/L-tryptophan decarboxylase: Ddc (103746991).
3) Dopamine <=> L-Noradrenaline. Dopamine + 2 Ascorbate + Oxygen <=> L-Noradrenaline + 2 Monodehydroascorbate + H2O (R02535, EC 1.14.17.1). Catalysed by dopamine beta-monooxygenase: Dbh (103742818).
4) L-Noradrenaline <=> L-Adrenaline. S-Adenosyl-L-methionine + L-Noradrenaline <=> S-Adenosyl-L-homocysteine + L-Adrenaline (R02533, EC 2.1.1.28). Catalysed by phenylethanolamine N-methyltransferase: Pnmt (103743823).

## Coenzyme A biosynthesis, pantothenate => CoA (module M00120, complete in this genome)
1) Pantothenate <=> D-4'-Phosphopantothenate. ATP + Pantothenate <=> ADP + D-4'-Phosphopantothenate (R03018, EC 2.7.1.33). Catalysed by type II pantothenate kinase: Pank3 (103731738), Pank2 (103736401), Pank1 (103747251).
2) D-4'-Phosphopantothenate <=> (R)-4'-Phosphopantothenoyl-L-cysteine. ATP + D-4'-Phosphopantothenate + L-Cysteine <=> AMP + Diphosphate + (R)-4'-Phosphopantothenoyl-L-cysteine (R04230, EC 6.3.2.51). Catalysed by phosphopantothenate---cysteine ligase (ATP): Ppcs (103741896).
3) (R)-4'-Phosphopantothenoyl-L-cysteine <=> Pantetheine 4'-phosphate. (R)-4'-Phosphopantothenoyl-L-cysteine <=> Pantetheine 4'-phosphate + CO2 (R03269, EC 4.1.1.36). Catalysed by phosphopantothenoylcysteine decarboxylase: Ppcdc (103736886).
4) Pantetheine 4'-phosphate <=> Dephospho-CoA. ATP + Pantetheine 4'-phosphate <=> Diphosphate + Dephospho-CoA (R03035, EC 2.7.7.3). Catalysed by phosphopantetheine adenylyltransferase / dephospho-CoA kinase: Coasy (103735902).
5) Dephospho-CoA <=> CoA. ATP + Dephospho-CoA <=> ADP + CoA (R00130, EC 2.7.1.24). Catalysed by phosphopantetheine adenylyltransferase / dephospho-CoA kinase: Coasy.

## Sphingosine biosynthesis (module M00099, complete in this genome)
1) Palmitoyl-CoA <=> 3-Dehydrosphinganine. Palmitoyl-CoA + L-Serine <=> 3-Dehydrosphinganine + CoA + CO2 (R01281, EC 2.3.1.50). Catalysed by serine palmitoyltransferase: Sptlc3 (103729201), Sptlc2 (103739503), Sptlc1 (103745413).
2) 3-Dehydrosphinganine <=> Sphinganine. Sphinganine + NADP+ <=> 3-Dehydrosphinganine + NADPH + H+ (R02978, EC 1.1.1.102). Catalysed by 3-dehydrosphinganine reductase: Kdsr (103740100).
3) Sphinganine <=> Dihydroceramide. Acyl-CoA + Sphinganine <=> CoA + Dihydroceramide (R06517, EC 2.3.1.291, 2.3.1.297, 2.3.1.298, 2.3.1.299). Catalysed by sphingoid base N-stearoyltransferase: Cers1 (103726856); sphingoid base N-palmitoyltransferase: Cers6 (103737993), Cers5 (103746545); very-long-chain ceramide synthase: Cers4 (103726528), Cers2 (103730090); very-long-chain ceramide synthase / ultra-long-chain ceramide synthase: Cers3 (103747188).
4) Dihydroceramide <=> N-Acylsphingosine. Dihydroceramide + 2 Ferrocytochrome b5 + Oxygen + 2 H+ <=> N-Acylsphingosine + 2 Ferricytochrome b5 + 2 H2O (R06519, EC 1.14.19.17). Catalysed by sphingolipid 4-desaturase/C4-monooxygenase: 103726249, Degs1 (103726263), Degs2 (103727650).
5) N-Acylsphingosine <=> Sphingosine. N-Acylsphingosine + H2O <=> Fatty acid + Sphingosine (R01494, EC 3.5.1.23). Catalysed by alkaline ceramidase: Acer1 (103737194), Acer2 (103743960); acid ceramidase: Asah1 (103748255); neutral ceramidase: Asah2 (103731327).

## N-glycan precursor trimming (module M00073, complete in this genome)
1) (Glc)3 (GlcNAc)2 (Man)9 (Asn)1 <=> (Glc)2 (GlcNAc)2 (Man)9 (Asn)1. H2O + G00009 <=> beta-D-Glucose + G00171 (R05979, EC 3.2.1.106). Catalysed by mannosyl-oligosaccharide glucosidase: Mogs (103726994).
2) (Glc)2 (GlcNAc)2 (Man)9 (Asn)1 <=> (Glc)1 (GlcNAc)2 (Man)9 (Asn)1. H2O + G00171 <=> D-Glucose + G00010 (R05980, EC 3.2.1.207). Catalysed by mannosyl-oligosaccharide alpha-1,3-glucosidase: Ganab (103737680).
3) (Glc)1 (GlcNAc)2 (Man)9 (Asn)1 <=> (GlcNAc)2 (Man)9 (Asn)1. H2O + G00010 <=> D-Glucose + G00011 (R05981, EC 3.2.1.207). Catalysed by mannosyl-oligosaccharide alpha-1,3-glucosidase: Ganab.
4) (GlcNAc)2 (Man)9 (Asn)1 <=> (GlcNAc)2 (Man)8 (Asn)1. H2O + G00011 <=> D-Mannose + G10694 (R06722, EC 3.2.1.209). Catalysed by endoplasmic reticulum Man9GlcNAc2 1,2-alpha-mannosidase: 103732606, Man1b1 (103741172).
5) (GlcNAc)2 (Man)8 (Asn)1 <=> (GlcNAc)2 (Man)5 (Asn)1. G10694 + 3 H2O <=> G00012 + 3 D-Mannose (R12479, EC 3.2.1.113). Catalysed by mannosyl-oligosaccharide alpha-1,2-mannosidase: Man1c1 (103725065), Man1a2 (103734033), Man1a1 (103736289).

## Keratan sulfate degradation (module M00079, complete in this genome)
1) Keratan sulfate <=> (Gal)2 (GlcNAc)2 (S)3. Reaction R07805. No gene is listed for this step.
2) (Gal)2 (GlcNAc)2 (S)3 <=> (Gal)2 (GlcNAc)2 (S)2. G01945 + H2O <=> G01977 + Sulfate (R07806, EC 3.1.6.4). Catalysed by N-acetylgalactosamine-6-sulfatase: Galns (103740004).
3) (Gal)2 (GlcNAc)2 (S)2 <=> (Gal)1 (GlcNAc)2 (S)2. G01977 + H2O <=> G13073 + D-Galactose (R07807, EC 3.2.1.23). Catalysed by beta-galactosidase: Glb1 (103734471).
4) (Gal)1 (GlcNAc)2 (S)2 <=> (Gal)1 (GlcNAc)2 (S)1. G13073 + H2O <=> G13074 + Sulfate (R07808, EC 3.1.6.14). Catalysed by N-acetylglucosamine-6-sulfatase: Gns (103730745).
5) (Gal)1 (GlcNAc)2 (S)1 <=> (Gal)1 (GlcNAc)1 (S)1. G13074 + H2O <=> G01391 + N-Acetyl-D-glucosamine (R07809, EC 3.2.1.52). Catalysed by hexosaminidase: Hexb (103731349), Hexa (103736847).
* Alternative to steps 4-5: (Gal)1 (GlcNAc)2 (S)2 <=> (Gal)1 (GlcNAc)1 (S)1. G13073 + H2O <=> G01391 + N-Acetyl-D-glucosamine 6-sulfate (R07810, EC 3.2.1.52). Catalysed by hexosaminidase: Hexb, Hexa.

## Molybdenum cofactor biosynthesis, GTP => molybdenum cofactor (module M00880, complete in this genome)
1) GTP <=> (8S)-3',8-Cyclo-7,8-dihydroguanosine 5'-triphosphate. GTP + S-Adenosyl-L-methionine + Reduced acceptor <=> (8S)-3',8-Cyclo-7,8-dihydroguanosine 5'-triphosphate + 5'-Deoxyadenosine + L-Methionine + Acceptor (R09394, EC 4.1.99.22). Catalysed by GTP 3',8-cyclase / cyclic pyranopterin monophosphate synthase: Mocs1 (103738102).
2) (8S)-3',8-Cyclo-7,8-dihydroguanosine 5'-triphosphate <=> Precursor Z. (8S)-3',8-Cyclo-7,8-dihydroguanosine 5'-triphosphate + H2O <=> Precursor Z + Diphosphate (R11372, EC 4.6.1.17). Catalysed by GTP 3',8-cyclase / cyclic pyranopterin monophosphate synthase: Mocs1.
3) Precursor Z <=> Molybdopterin. Precursor Z + 2 Thiocarboxy-[sulfur-carrier protein] <=> Molybdopterin + 2 Sulfur-carrier protein (R09395, EC 2.8.1.12). Catalysed by molybdopterin synthase catalytic subunit: Mocs2 (103734044).
4) Molybdopterin <=> Adenylated molybdopterin. ATP + Molybdopterin <=> Diphosphate + Adenylated molybdopterin (R09726, EC 2.7.7.75). Catalysed by gephyrin: Gphn (103749283).
5) Adenylated molybdopterin <=> Molybdoenzyme molybdenum cofactor. Adenylated molybdopterin + Molybdate <=> Molybdoenzyme molybdenum cofactor + AMP + H2O (R09735, EC 2.10.1.1). Catalysed by gephyrin: Gphn.

## Guanine ribonucleotide degradation, GMP => Urate (module M00959, complete in this genome)
1) GMP <=> Guanosine. GMP + H2O <=> Guanosine + Orthophosphate (R01227, EC 3.1.3.5). Catalysed by 5'-nucleotidase: 103724587, Nt5c1b, Nt5c, Nt5c1a, Nt5dc4, Nt5m, Nt5c2; 5'-nucleotidase: Nt5e.
2) Guanosine <=> Guanine. Guanosine + Orthophosphate <=> Guanine + alpha-D-Ribose 1-phosphate (R02147, EC 2.4.2.1). Catalysed by purine-nucleoside phosphorylase: Pnp; purine-nucleoside/S-methyl-5'-thioadenosine phosphorylase / adenosine deaminase: Lacc1.
3) Guanine <=> Xanthine. Guanine + H2O <=> Xanthine + Ammonia (R01676, EC 3.5.4.3). Catalysed by guanine deaminase: Gda (103741125).
4) Xanthine <=> Urate. Reaction R02103 (Xdh), as in step 7 of module M00958. Alternatively: Reaction R02107 (Xdh), as in step 7 of module M00958.

## Thyroid hormone biosynthesis, tyrosine => triiodothyronine/thyroxine (module M00043, complete in this genome)
1) L-Tyrosine <=> 3-Iodo-L-tyrosine. Hydroiodic acid + 3-Iodo-L-tyrosine <=> Iodine + L-Tyrosine (R03539, EC 1.11.1.8). Catalysed by thyroid peroxidase: Tpo (103747657).
2) 3-Iodo-L-tyrosine <=> 3,5-Diiodo-L-tyrosine. Hydroiodic acid + 3,5-Diiodo-L-tyrosine <=> 3-Iodo-L-tyrosine + Iodine (R03973, EC 1.11.1.8). Catalysed by thyroid peroxidase: Tpo.
3) 3,5-Diiodo-L-tyrosine <=> Triiodothyronine. 3-Iodo-L-tyrosine + 3,5-Diiodo-L-tyrosine + Hydrogen peroxide <=> Triiodothyronine + Dehydroalanine + 2 H2O (R03953, EC 1.11.1.8). Catalysed by thyroid peroxidase: Tpo.
4) From the product of step 2: 3,5-Diiodo-L-tyrosine <=> Thyroxine. 2 3,5-Diiodo-L-tyrosine + Hydrogen peroxide <=> Thyroxine + Dehydroalanine + 2 H2O (R03208, EC 1.11.1.8). Catalysed by thyroid peroxidase: Tpo.

## Methionine degradation (module M00035, complete in this genome)
1) L-Methionine <=> S-Adenosyl-L-methionine. Reaction R00177 (Mat2a, Mat1a, Mat2b), as in step 1 of module M00034.
2) S-Adenosyl-L-methionine <=> S-Adenosyl-L-homocysteine. S-Adenosyl-L-methionine + DNA cytosine <=> S-Adenosyl-L-homocysteine + 5-Methylcytosine in DNA (R04858, EC 2.1.1.37). Catalysed by DNA (cytosine-5)-methyltransferase 1: Dnmt1 (103747573); DNA (cytosine-5)-methyltransferase 3: Dnmt3a (103746385).
3) S-Adenosyl-L-homocysteine <=> L-Homocysteine. S-Adenosyl-L-homocysteine + H2O <=> Adenosine + L-Homocysteine (R00192, EC 3.13.2.1). Catalysed by adenosylhomocysteinase: 103728298, Ahcyl2 (103744548), Ahcyl1 (103747823).
4) L-Serine + L-Homocysteine <=> L-Cystathionine. L-Serine + L-Homocysteine <=> L-Cystathionine + H2O (R01290, EC 4.2.1.22). Catalysed by cystathionine beta-synthase: Cbs (103729336).

## Adenine ribonucleotide biosynthesis, IMP => ADP,ATP (module M00049, complete in this genome)
1) IMP <=> N6-(1,2-Dicarboxyethyl)-AMP. GTP + IMP + L-Aspartate <=> GDP + Orthophosphate + N6-(1,2-Dicarboxyethyl)-AMP (R01135, EC 6.3.4.4). Catalysed by adenylosuccinate synthase: Adss2 (103746878), Adss1 (103752534).
2) N6-(1,2-Dicarboxyethyl)-AMP <=> AMP. N6-(1,2-Dicarboxyethyl)-AMP <=> Fumarate + AMP (R01083, EC 4.3.2.2). Catalysed by adenylosuccinate lyase: Adsl.
3) AMP => ADP. ATP + AMP <=> 2 ADP (R00127, EC 2.7.4.3). Catalysed by adenylate kinase: Ak1 (103727339), Ak7 (103727685), Ak2 (103730901), Ak4 (103732472), Ak8 (103742875), 103742876, Ak5 (103746463), 108491028; adenylate kinase: Ak6 (103738724); adenylate/nucleoside-diphosphate kinase: Ak9. Alternatively: Nucleoside triphosphate + AMP <=> NDP + ADP (R00333, EC 2.7.4.10). Catalysed by nucleoside-triphosphate--adenylate kinase: Ak3 (103740983).
4) ADP <=> ATP. ATP + NDP <=> ADP + Nucleoside triphosphate (R00331, EC 2.7.4.6). Catalysed by nucleoside-diphosphate kinase: Nme7, Nme1, Nme2, Nme4, Nme6, Nme3; adenylate/nucleoside-diphosphate kinase: Ak9.

## Inositol phosphate metabolism, PI=> PIP2 => Ins(1,4,5)P3 => Ins(1,3,4,5)P4 (module M00130, complete in this genome)
1) 1-Phosphatidyl-D-myo-inositol <=> 1-Phosphatidyl-1D-myo-inositol 4-phosphate. ATP + 1-Phosphatidyl-D-myo-inositol <=> ADP + 1-Phosphatidyl-1D-myo-inositol 4-phosphate (R03361, EC 2.7.1.67). Catalysed by phosphatidylinositol 4-kinase A: Pi4ka (103741456); phosphatidylinositol 4-kinase type 2: Pi4k2a (103733194), Pi4k2b (103737509); phosphatidylinositol 4-kinase B: Pi4kb (103730069).
2) 1-Phosphatidyl-1D-myo-inositol 4-phosphate <=> 1-Phosphatidyl-D-myo-inositol 4,5-bisphosphate. ATP + 1-Phosphatidyl-1D-myo-inositol 4-phosphate <=> ADP + 1-Phosphatidyl-D-myo-inositol 4,5-bisphosphate (R03469, EC 2.7.1.68). Catalysed by 1-phosphatidylinositol-4-phosphate 5-kinase: Pip5k1a (103730072), Pip5k1c (103737261), Pip5k1b (103749401); phosphatidylinositol-4-phosphate 5-kinase-like protein 1: Pip5kl1 (103727395).
3) 1-Phosphatidyl-D-myo-inositol 4,5-bisphosphate <=> D-myo-Inositol 1,4,5-trisphosphate. 1-Phosphatidyl-D-myo-inositol 4,5-bisphosphate + H2O <=> D-myo-Inositol 1,4,5-trisphosphate + 1,2-Diacyl-sn-glycerol (R03435, EC 3.1.4.11). Catalysed by phosphatidylinositol phospholipase C, gamma-1: Plcg1 (103747244); phosphatidylinositol phospholipase C, delta: Plcd4 (103727720), Plcd3 (103738313), Plcd1 (103751602); phosphatidylinositol phospholipase C, beta: Plcb1 (103735195), Plcb3 (103738797), Plcb2 (103741502); phosphatidylinositol phospholipase C, gamma-2: 103725694, Plcg2 (103748739); phosphatidylinositol phospholipase C, epsilon: Plce1 (103750131); phosphatidylinositol phospholipase C, zeta: Plcz1 (103733964); phosphatidylinositol phospholipase C, eta: Plch1 (103740083), Plch2 (103749775).
4) D-myo-Inositol 1,4,5-trisphosphate <=> 1D-myo-Inositol 1,3,4,5-tetrakisphosphate. ATP + D-myo-Inositol 1,4,5-trisphosphate <=> ADP + 1D-myo-Inositol 1,3,4,5-tetrakisphosphate (R03433, EC 2.7.1.127). Catalysed by 1D-myo-inositol-triphosphate 3-kinase: Itpkb (103725099), Itpka (103744979), Itpkc (103750771).

## Inositol phosphate metabolism, Ins(1,3,4,5)P4 => Ins(1,3,4)P3 => myo-inositol (module M00131, complete in this genome)
1) 1D-myo-Inositol 1,3,4,5-tetrakisphosphate <=> 1D-myo-Inositol 1,3,4-trisphosphate. 1D-myo-Inositol 1,3,4,5-tetrakisphosphate + H2O <=> 1D-myo-Inositol 1,3,4-trisphosphate + Orthophosphate (R03430, EC 3.1.3.56). Catalysed by inositol polyphosphate 5-phosphatase INPP5A: Inpp5a (103725829); inositol polyphosphate 5-phosphatase INPP5J/K: Inpp5k (103730507), Inpp5j (103740431).
2) 1D-myo-Inositol 1,3,4-trisphosphate <=> D-myo-Inositol 3,4-bisphosphate. 1D-myo-Inositol 1,3,4-trisphosphate + H2O <=> D-myo-Inositol 3,4-bisphosphate + Orthophosphate (R03427, EC 3.1.3.57). Catalysed by inositol polyphosphate 1-phosphatase: Inpp1 (103736162).
3) D-myo-Inositol 3,4-bisphosphate <=> 1D-myo-Inositol 3-phosphate. D-myo-Inositol 3,4-bisphosphate + H2O <=> 1D-myo-Inositol 3-phosphate + Orthophosphate (R04372, EC 3.1.3.66). Catalysed by inositol polyphosphate-4-phosphatase: Inpp4b (103742385), Inpp4a (103744153).
4) 1D-myo-Inositol 3-phosphate <=> myo-Inositol. 1D-myo-Inositol 3-phosphate + H2O <=> myo-Inositol + Orthophosphate (R01187, EC 3.1.3.25). Catalysed by myo-inositol-1(or 4)-monophosphatase: Impa1 (103727960), Impa2 (103735433).

## Glycosaminoglycan biosynthesis, linkage tetrasaccharide (module M00057, complete in this genome)
1) [Protein]-L-serine <=> (Xyl)1 (Ser)1. UDP-D-xylose + [Protein]-L-serine <=> UDP + G00154 (R05925, EC 2.4.2.26). Catalysed by protein xylosyltransferase: Xylt1 (103728937), Xylt2 (103738383).
2) (Xyl)1 (Ser)1 <=> (Gal)1 (Xyl)1 (Ser)1. UDP-D-galactose + G00154 <=> UDP + G00155 (R05926, EC 2.4.1.133). Catalysed by xylosylprotein 4-beta-galactosyltransferase: B4galt7 (103732252).
3) (Gal)1 (Xyl)1 (Ser)1 <=> (Gal)2 (Xyl)1 (Ser)1. UDP-D-galactose + G00155 <=> UDP + G00156 (R05927, EC 2.4.1.134). Catalysed by galactosylxylosylprotein 3-beta-galactosyltransferase: B3galt6 (103749737).
4) (Gal)2 (Xyl)1 (Ser)1 <=> (Gal)2 (GlcA)1 (Xyl)1 (Ser)1. UDP-D-glucuronate + G00156 <=> UDP + G00157 (R05928, EC 2.4.1.135). Catalysed by galactosylgalactosylxylosylprotein 3-beta-glucuronosyltransferase 3: B3gat3 (103737681).

## Melatonin biosynthesis, animals, tryptophan => serotonin => melatonin (module M00037, complete in this genome)
1) L-Tryptophan <=> 5-Hydroxy-L-tryptophan. Tetrahydrobiopterin + L-Tryptophan + Oxygen <=> 5-Hydroxy-L-tryptophan + Dihydrobiopterin + H2O (R01814, EC 1.14.16.4). Catalysed by tryptophan 5-monooxygenase: Tph1 (103734460), Tph2 (103735331).
2) 5-Hydroxy-L-tryptophan <=> Serotonin. 5-Hydroxy-L-tryptophan <=> Serotonin + CO2 (R02701, EC 4.1.1.28). Catalysed by aromatic-L-amino-acid/L-tryptophan decarboxylase: Ddc.
